Biosynthesis of amino acids - Aminipila luticellarii
KEGG pathway amij01230
Organism: Aminipila luticellarii (Prokaryotes > Bacteria > Clostridia > Aminipila)
Genes are placed on KEGG's reference pathway by orthology. The organism may not use every step.
Class: Pathway map

This map presents a modular architecture of the biosynthesis pathways of twenty amino acids, which may be viewed as consisting of the core part and its extensions. The core part is the KEGG module for conversion of three-carbon compounds from glyceraldehyde-3P to pyruvate, together with the pathways around serine and glycine. This KEGG module is the most conserved one in the KEGG MODULE database and is found in almost all the completely sequenced genomes. The extensions are the pathways containing the reaction modules RM001, RM033, RM032, and RM002 for biosynthesis of branched-chain amino acids (left) and basic amino acids (bottom), and the pathways for biosynthesis of histidine and aromatic amino acids (top right). It is interesting to note that the so-called essential amino acids that cannot be synthesized in human and other organisms generally appear in these extensions. Furthermore, the bottom extension of basic amino acids appears to be most divergent containing multiple pathways for lysine biosynthesis and multiple gene sets for arginine biosynthesis.

Valine/isoleucine biosynthesis, pyruvate => valine / 2-oxobutanoate => isoleucine (module M00019, complete in this genome):
Step 1: Pyruvate => (S)-2-Acetolactate. (S)-2-Acetolactate + CO2 <=> 2 Pyruvate (R00226, EC 2.2.1.6). Catalysed by acetolactate synthase I/II/III large subunit: ilvB (EQM06_00395); acetolactate synthase I/III small subunit: ilvN (EQM06_00400).
Step 2: (S)-2-Acetolactate <=> 3-Hydroxy-3-methyl-2-oxobutanoic acid (R05071, EC 1.1.1.86). Catalysed by ketol-acid reductoisomerase: ilvC (EQM06_00405).
Step 3: 3-Hydroxy-3-methyl-2-oxobutanoic acid => (R)-2,3-Dihydroxy-3-methylbutanoate. (R)-2,3-Dihydroxy-3-methylbutanoate + NADP+ <=> 3-Hydroxy-3-methyl-2-oxobutanoic acid + NADPH + H+ (R04440, EC 1.1.1.86). Catalysed by ketol-acid reductoisomerase: ilvC.
Alternative to steps 2-3: (S)-2-Acetolactate => (R)-2,3-Dihydroxy-3-methylbutanoate. (R)-2,3-Dihydroxy-3-methylbutanoate + NADP+ <=> (S)-2-Acetolactate + NADPH + H+ (R04439, EC 1.1.1.86). Catalysed by ketol-acid reductoisomerase: ilvC.
Step 4: (R)-2,3-Dihydroxy-3-methylbutanoate => 3-Methyl-2-oxobutanoic acid. (R)-2,3-Dihydroxy-3-methylbutanoate <=> 3-Methyl-2-oxobutanoic acid + H2O (R04441, EC 4.2.1.9). Catalysed by dihydroxy-acid dehydratase: ilvD (EQM06_00410).
Step 5: 3-Methyl-2-oxobutanoic acid <=> L-Valine. L-Valine + 2-Oxoglutarate <=> 3-Methyl-2-oxobutanoic acid + L-Glutamate (R01214, EC 2.6.1.42). Catalysed by branched-chain amino acid aminotransferase: EQM06_08280.
Step 6: New starting compound: 2-Oxobutanoate => (S)-2-Aceto-2-hydroxybutanoate. Pyruvate + 2-Oxobutanoate <=> (S)-2-Aceto-2-hydroxybutanoate + CO2 (R08648, EC 2.2.1.6). Catalysed by acetolactate synthase I/II/III large subunit: ilvB; acetolactate synthase I/III small subunit: ilvN.
Step 7: (S)-2-Aceto-2-hydroxybutanoate <=> (R)-3-Hydroxy-3-methyl-2-oxopentanoate (R05069, EC 1.1.1.86). Catalysed by ketol-acid reductoisomerase: ilvC.
Step 8: (R)-3-Hydroxy-3-methyl-2-oxopentanoate => (R)-2,3-Dihydroxy-3-methylpentanoate. (R)-2,3-Dihydroxy-3-methylpentanoate + NADP+ <=> (R)-3-Hydroxy-3-methyl-2-oxopentanoate + NADPH + H+ (R05068, EC 1.1.1.86). Catalysed by ketol-acid reductoisomerase: ilvC.
Step 9: (R)-2,3-Dihydroxy-3-methylpentanoate => (S)-3-Methyl-2-oxopentanoic acid. (R)-2,3-Dihydroxy-3-methylpentanoate <=> (S)-3-Methyl-2-oxopentanoic acid + H2O (R05070, EC 4.2.1.9). Catalysed by dihydroxy-acid dehydratase: ilvD.
Step 10: (S)-3-Methyl-2-oxopentanoic acid <=> L-Isoleucine. L-Isoleucine + 2-Oxoglutarate <=> (S)-3-Methyl-2-oxopentanoic acid + L-Glutamate (R02199, EC 2.6.1.42). Catalysed by branched-chain amino acid aminotransferase: EQM06_08280.

Histidine biosynthesis, PRPP => histidine (module M00026, complete in this genome):
Step 1: 5-Phospho-alpha-D-ribose 1-diphosphate => 1-(5-Phospho-D-ribosyl)-ATP. 1-(5-Phospho-D-ribosyl)-ATP + Diphosphate <=> ATP + 5-Phospho-alpha-D-ribose 1-diphosphate (R01071, EC 2.4.2.17). Catalysed by ATP phosphoribosyltransferase: EQM06_08365; ATP phosphoribosyltransferase regulatory subunit: EQM06_08360.
Step 2: 1-(5-Phospho-D-ribosyl)-ATP => Phosphoribosyl-AMP. 1-(5-Phospho-D-ribosyl)-ATP + H2O <=> Phosphoribosyl-AMP + Diphosphate (R04035, EC 3.6.1.31). Catalysed by phosphoribosyl-AMP cyclohydrolase / phosphoribosyl-ATP pyrophosphohydrolase: EQM06_08400.
Step 3: Phosphoribosyl-AMP => 5-(5-Phospho-D-ribosylaminoformimino)-1-(5-phosphoribosyl)-imidazole-4-carboxamide. Phosphoribosyl-AMP + H2O <=> 5-(5-Phospho-D-ribosylaminoformimino)-1-(5-phosphoribosyl)-imidazole-4-carboxamide (R04037, EC 3.5.4.19). Catalysed by phosphoribosyl-AMP cyclohydrolase / phosphoribosyl-ATP pyrophosphohydrolase: EQM06_08400.
Step 4: 5-(5-Phospho-D-ribosylaminoformimino)-1-(5-phosphoribosyl)-imidazole-4-carboxamide <=> N-(5'-Phospho-D-1'-ribulosylformimino)-5-amino-1-(5''-phospho-D-ribosyl)-4-imidazolecarboxamide (R04640, EC 5.3.1.16). Catalysed by phosphoribosylformimino-5-aminoimidazole carboxamide ribotide isomerase: hisA (EQM06_08390).
Step 5: N-(5'-Phospho-D-1'-ribulosylformimino)-5-amino-1-(5''-phospho-D-ribosyl)-4-imidazolecarboxamide => D-erythro-1-(Imidazol-4-yl)glycerol 3-phosphate. N-(5'-Phospho-D-1'-ribulosylformimino)-5-amino-1-(5''-phospho-D-ribosyl)-4-imidazolecarboxamide + L-Glutamine <=> D-erythro-1-(Imidazol-4-yl)glycerol 3-phosphate + 1-(5'-Phosphoribosyl)-5-amino-4-imidazolecarboxamide + L-Glutamate (R04558, EC 4.3.2.10). Catalysed by imidazole glycerol-phosphate synthase subunit HisF: hisF (EQM06_08395); imidazole glycerol-phosphate synthase subunit HisH: hisH (EQM06_08385).
Step 6: D-erythro-1-(Imidazol-4-yl)glycerol 3-phosphate => 3-(Imidazol-4-yl)-2-oxopropyl phosphate. D-erythro-1-(Imidazol-4-yl)glycerol 3-phosphate <=> 3-(Imidazol-4-yl)-2-oxopropyl phosphate + H2O (R03457, EC 4.2.1.19). Catalysed by imidazoleglycerol-phosphate dehydratase: hisB (EQM06_08380).
Step 7: 3-(Imidazol-4-yl)-2-oxopropyl phosphate => L-Histidinol phosphate. L-Histidinol phosphate + 2-Oxoglutarate <=> 3-(Imidazol-4-yl)-2-oxopropyl phosphate + L-Glutamate (R03243, EC 2.6.1.9). Catalysed by histidinol-phosphate aminotransferase: EQM06_00635, EQM06_08375.
Step 8: L-Histidinol phosphate => L-Histidinol. L-Histidinol phosphate + H2O <=> L-Histidinol + Orthophosphate (R03013, EC 3.1.3.15). Catalysed by histidinol-phosphatase (PHP family): EQM06_06385.
Step 9: L-Histidinol => L-Histidinal. L-Histidinol + NAD+ <=> L-Histidinal + NADH + H+ (R03012, EC 1.1.1.23). Catalysed by histidinol dehydrogenase: hisD (EQM06_08370).
Step 10: L-Histidinal => L-Histidine. L-Histidinal + H2O + NAD+ <=> L-Histidine + NADH + H+ (R01163, EC 1.1.1.23). Catalysed by histidinol dehydrogenase: hisD.

Lysine biosynthesis, DAP dehydrogenase pathway, aspartate => lysine (module M00526, complete in this genome):
Step 1: L-Aspartate => 4-Phospho-L-aspartate. ATP + L-Aspartate <=> ADP + 4-Phospho-L-aspartate (R00480, EC 2.7.2.4). Catalysed by aspartate kinase: EQM06_11580.
Step 2: 4-Phospho-L-aspartate => L-Aspartate 4-semialdehyde. L-Aspartate 4-semialdehyde + Orthophosphate + NADP+ <=> 4-Phospho-L-aspartate + NADPH + H+ (R02291, EC 1.2.1.11). Catalysed by aspartate-semialdehyde dehydrogenase: asd (EQM06_05975).
Step 3: L-Aspartate 4-semialdehyde => (2S,4S)-4-Hydroxy-2,3,4,5-tetrahydrodipicolinate. L-Aspartate 4-semialdehyde + Pyruvate <=> (2S,4S)-4-Hydroxy-2,3,4,5-tetrahydrodipicolinate + H2O (R10147, EC 4.3.3.7). Catalysed by 4-hydroxy-tetrahydrodipicolinate synthase: EQM06_05970.
Step 4: (2S,4S)-4-Hydroxy-2,3,4,5-tetrahydrodipicolinate => 2,3,4,5-Tetrahydrodipicolinate. 2,3,4,5-Tetrahydrodipicolinate + NAD+ + H2O <=> (2S,4S)-4-Hydroxy-2,3,4,5-tetrahydrodipicolinate + NADH + H+ (R04198, EC 1.17.1.8). Catalysed by 4-hydroxy-tetrahydrodipicolinate reductase: dapB (EQM06_02025). Alternatively: 2,3,4,5-Tetrahydrodipicolinate + NADP+ + H2O <=> (2S,4S)-4-Hydroxy-2,3,4,5-tetrahydrodipicolinate + NADPH + H+ (R04199, EC 1.17.1.8). Catalysed by 4-hydroxy-tetrahydrodipicolinate reductase: dapB.
Step 5: 2,3,4,5-Tetrahydrodipicolinate => L-2-Amino-6-oxoheptanedioate. L-2-Amino-6-oxoheptanedioate <=> 2,3,4,5-Tetrahydrodipicolinate + H2O (R04336). Non-enzymatic.
Step 6: L-2-Amino-6-oxoheptanedioate => meso-2,6-Diaminoheptanedioate. meso-2,6-Diaminoheptanedioate + NADP+ + H2O <=> L-2-Amino-6-oxoheptanedioate + Ammonia + NADPH + H+ (R02755, EC 1.4.1.16). Catalysed by diaminopimelate dehydrogenase: EQM06_07400.
Step 7: meso-2,6-Diaminoheptanedioate => L-Lysine. meso-2,6-Diaminoheptanedioate <=> L-Lysine + CO2 (R00451, EC 4.1.1.20). Catalysed by diaminopimelate decarboxylase: lysA (EQM06_03945), lysA (EQM06_12215).

Glycolysis, core module involving three-carbon compounds (module M00002, complete in this genome):
Step 1: Glycerone phosphate <=> D-Glyceraldehyde 3-phosphate. D-Glyceraldehyde 3-phosphate <=> Glycerone phosphate (R01015, EC 5.3.1.1). Catalysed by triosephosphate isomerase (TIM): EQM06_08300.
Step 2: D-Glyceraldehyde 3-phosphate <=> 3-Phospho-D-glyceroyl phosphate. D-Glyceraldehyde 3-phosphate + Orthophosphate + NAD+ <=> 3-Phospho-D-glyceroyl phosphate + NADH + H+ (R01061, EC 1.2.1.12). Catalysed by glyceraldehyde 3-phosphate dehydrogenase (phosphorylating): gap (EQM06_08310), gap (EQM06_08355).
Step 3: 3-Phospho-D-glyceroyl phosphate <=> 3-Phospho-D-glycerate. ATP + 3-Phospho-D-glycerate <=> ADP + 3-Phospho-D-glyceroyl phosphate (R01512, EC 2.7.2.3). Catalysed by phosphoglycerate kinase: EQM06_08305.
Step 4: 3-Phospho-D-glycerate <=> 2-Phospho-D-glycerate. 2-Phospho-D-glycerate <=> 3-Phospho-D-glycerate (R01518, EC 5.4.2.12). Catalysed by 2,3-bisphosphoglycerate-independent phosphoglycerate mutase: EQM06_04095; 2,3-bisphosphoglycerate-independent phosphoglycerate mutase: EQM06_01375.
Step 5: 2-Phospho-D-glycerate <=> Phosphoenolpyruvate. 2-Phospho-D-glycerate <=> Phosphoenolpyruvate + H2O (R00658, EC 4.2.1.11). Catalysed by enolase 1/2/3: EQM06_08295.
Step 6: Phosphoenolpyruvate => Pyruvate. ATP + Pyruvate <=> ADP + Phosphoenolpyruvate (R00200, EC 2.7.1.40). Catalysed by pyruvate kinase: pyk (EQM06_12190).

Citrate cycle, first carbon oxidation, oxaloacetate => 2-oxoglutarate (module M00010, complete in this genome):
Step 1: Oxaloacetate + Acetyl-CoA => Citrate. Citrate + CoA <=> Acetyl-CoA + H2O + Oxaloacetate (R00351, EC 2.3.3.5). Catalysed by 2-methylcitrate synthase: EQM06_09855, EQM06_11955.
Step 2: Citrate => Isocitrate. Citrate <=> cis-Aconitate + H2O (R01325, EC 4.2.1.3). Catalysed by aconitate hydratase A / 2-methylisocitrate dehydratase: EQM06_08340. Then: Isocitrate <=> cis-Aconitate + H2O (R01900, EC 4.2.1.3). Catalysed by aconitate hydratase A / 2-methylisocitrate dehydratase: EQM06_08340. Alternatively: Citrate <=> Isocitrate (R01324, EC 4.2.1.3). Catalysed by aconitate hydratase A / 2-methylisocitrate dehydratase: EQM06_08340.
Step 3: Isocitrate => 2-Oxoglutarate. Isocitrate + NAD+ <=> 2-Oxoglutarate + CO2 + NADH + H+ (R00709, EC 1.1.1.41). Catalysed by isocitrate dehydrogenase (NAD+): EQM06_08345.

Proline biosynthesis, glutamate => proline (module M00015, complete in this genome):
Step 1: L-Glutamate => L-Glutamyl 5-phosphate. ATP + L-Glutamate <=> ADP + L-Glutamyl 5-phosphate (R00239, EC 2.7.2.11). Catalysed by glutamate 5-kinase: proB (EQM06_03595).
Step 2: L-Glutamyl 5-phosphate => L-Glutamate 5-semialdehyde. L-Glutamate 5-semialdehyde + Orthophosphate + NADP+ <=> L-Glutamyl 5-phosphate + NADPH + H+ (R03313, EC 1.2.1.41). Catalysed by glutamate-5-semialdehyde dehydrogenase: EQM06_03565.
Step 3: L-Glutamate 5-semialdehyde => (S)-1-Pyrroline-5-carboxylate. L-Glutamate 5-semialdehyde <=> (S)-1-Pyrroline-5-carboxylate + H2O (R03314). Non-enzymatic.
Step 4: (S)-1-Pyrroline-5-carboxylate => L-Proline. L-Proline + NADP+ <=> (S)-1-Pyrroline-5-carboxylate + NADPH + H+ (R01251, EC 1.5.1.2). Catalysed by pyrroline-5-carboxylate reductase: proC (EQM06_03600), proC (EQM06_08560), proC (EQM06_08620).

Arginine biosynthesis, ornithine => arginine (module M00844, complete in this genome):
Step 1: Carbamoyl phosphate + L-Ornithine => L-Citrulline. Carbamoyl phosphate + L-Ornithine <=> Orthophosphate + L-Citrulline (R01398, EC 2.1.3.3). Catalysed by ornithine carbamoyltransferase: argF (EQM06_05055).
Step 2: L-Citrulline + L-Aspartate => N-(L-Arginino)succinate. ATP + L-Citrulline + L-Aspartate <=> AMP + Diphosphate + N-(L-Arginino)succinate (R01954, EC 6.3.4.5). Catalysed by argininosuccinate synthase: EQM06_04520.
Step 3: N-(L-Arginino)succinate => L-Arginine + Fumarate. N-(L-Arginino)succinate <=> Fumarate + L-Arginine (R01086, EC 4.3.2.1). Catalysed by argininosuccinate lyase: argH (EQM06_11680).

Cysteine biosynthesis, serine => cysteine (module M00021, complete in this genome):
Step 1: L-Serine => O-Acetyl-L-serine. L-Serine + Acetyl-CoA <=> O-Acetyl-L-serine + CoA (R00586, EC 2.3.1.30). Catalysed by serine O-acetyltransferase: EQM06_09120.
Step 2: O-Acetyl-L-serine + Hydrogen sulfide => L-Cysteine. O-Acetyl-L-serine + Hydrogen sulfide <=> L-Cysteine + Acetate (R00897, EC 2.5.1.47). Catalysed by cysteine synthase: cysK (EQM06_05350), cysK (EQM06_08855).

Methionine biosynthesis, aspartate => homoserine => methionine (module M00017, partly present):
Step 1: L-Aspartate => 4-Phospho-L-aspartate. Reaction R00480 (EQM06_11580), as in step 1 of module M00526.
Step 2: 4-Phospho-L-aspartate => L-Aspartate 4-semialdehyde. Reaction R02291 (asd), as in step 2 of module M00526.
Step 3: L-Aspartate 4-semialdehyde => L-Homoserine. L-Homoserine + NAD+ <=> L-Aspartate 4-semialdehyde + NADH + H+ (R01773, EC 1.1.1.3). Catalysed by homoserine dehydrogenase: EQM06_05040, EQM06_08325. Alternatively: L-Homoserine + NADP+ <=> L-Aspartate 4-semialdehyde + NADPH + H+ (R01775, EC 1.1.1.3). Catalysed by homoserine dehydrogenase: EQM06_05040, EQM06_08325.
Step 4: L-Homoserine => O-Succinyl-L-homoserine. Succinyl-CoA + L-Homoserine <=> CoA + O-Succinyl-L-homoserine (R01777, EC 2.3.1.46). Catalysed by homoserine O-succinyltransferase/O-acetyltransferase: metA (EQM06_02390), metA (EQM06_11575).
Step 5: O-Succinyl-L-homoserine => L-Cystathionine. Reaction R03260. No gene is listed for this step.
Step 6: From the product of step 3: L-Homoserine => O-Phospho-L-homoserine. Reaction R01771. No gene is listed for this step.
Step 7: O-Phospho-L-homoserine => L-Cystathionine. Reaction R13363. No gene is listed for this step.
Step 8: L-Cystathionine => L-Homocysteine. L-Cystathionine + H2O <=> L-Homocysteine + Ammonia + Pyruvate (R01286, EC 4.4.1.13). Catalysed by cysteine-S-conjugate beta-lyase: EQM06_06590.
Step 9: L-Homocysteine => L-Methionine. 5-Methyltetrahydrofolate + L-Homocysteine <=> Tetrahydrofolate + L-Methionine (R00946, EC 2.1.1.13). Catalysed by 5-methyltetrahydrofolate--homocysteine methyltransferase: EQM06_02405.

Shikimate pathway, phosphoenolpyruvate + erythrose-4P => chorismate (module M00022, partly present):
Step 1: Phosphoenolpyruvate + D-Erythrose 4-phosphate => 2-Dehydro-3-deoxy-D-arabino-heptonate 7-phosphate. Phosphoenolpyruvate + D-Erythrose 4-phosphate + H2O <=> 2-Dehydro-3-deoxy-D-arabino-heptonate 7-phosphate + Orthophosphate (R01826, EC 2.5.1.54). Catalysed by 3-deoxy-7-phosphoheptulonate synthase: aroF (EQM06_00345).
Step 2: 2-Dehydro-3-deoxy-D-arabino-heptonate 7-phosphate => 3-Dehydroquinate. 2-Dehydro-3-deoxy-D-arabino-heptonate 7-phosphate <=> 3-Dehydroquinate + Orthophosphate (R03083, EC 4.2.3.4). Catalysed by 3-dehydroquinate synthase: aroB (EQM06_00335).
Step 3: 3-Dehydroquinate => 3-Dehydroshikimate. 3-Dehydroquinate <=> 3-Dehydroshikimate + H2O (R03084, EC 4.2.1.10). Catalysed by 3-dehydroquinate dehydratase I: EQM06_00310.
Step 4: 3-Dehydroshikimate => Shikimate. Reaction R02413. No gene is listed for this step.
Step 5: Shikimate => Shikimate 3-phosphate. ATP + Shikimate <=> ADP + Shikimate 3-phosphate (R02412, EC 2.7.1.71). Catalysed by shikimate kinase: EQM06_00300, EQM06_05520.
Step 6: Shikimate 3-phosphate => 5-O-(1-Carboxyvinyl)-3-phosphoshikimate. Phosphoenolpyruvate + Shikimate 3-phosphate <=> Orthophosphate + 5-O-(1-Carboxyvinyl)-3-phosphoshikimate (R03460, EC 2.5.1.19). Catalysed by 3-phosphoshikimate 1-carboxyvinyltransferase: EQM06_00330.
Step 7: 5-O-(1-Carboxyvinyl)-3-phosphoshikimate => Chorismate. 5-O-(1-Carboxyvinyl)-3-phosphoshikimate <=> Chorismate + Orthophosphate (R01714, EC 4.2.3.5). Catalysed by chorismate synthase: EQM06_00325.

Pentose phosphate pathway, non-oxidative phase, fructose-6P => ribose-5P (module M00007, partly present):
Step 1: D-Fructose 6-phosphate + D-Glyceraldehyde 3-phosphate <=> D-Erythrose 4-phosphate + D-Xylulose 5-phosphate (R01067, EC 2.2.1.1). Catalysed by transketolase: EQM06_04720, EQM06_04725.
Step 2: D-Erythrose 4-phosphate + D-Fructose 6-phosphate <=> Sedoheptulose 7-phosphate + D-Glyceraldehyde 3-phosphate. Reaction R08575. No gene is listed for this step.
Step 3: Sedoheptulose 7-phosphate + D-Glyceraldehyde 3-phosphate <=> D-Ribose 5-phosphate + D-Xylulose 5-phosphate (R01641, EC 2.2.1.1). Catalysed by transketolase: EQM06_04720, EQM06_04725.
Step 4: D-Xylulose 5-phosphate <=> D-Ribulose 5-phosphate. D-Ribulose 5-phosphate <=> D-Xylulose 5-phosphate (R01529, EC 5.1.3.1). Catalysed by ribulose-phosphate 3-epimerase: EQM06_07995.
Step 5: D-Ribulose 5-phosphate <=> D-Ribose 5-phosphate. D-Ribose 5-phosphate <=> D-Ribulose 5-phosphate (R01056, EC 5.3.1.6). Catalysed by ribose 5-phosphate isomerase B: rpiB (EQM06_01140).

Tyrosine biosynthesis, chorismate => HPP => tyrosine (module M00025, partly present):
Step 1: Chorismate <=> Prephenate (R01715, EC 5.4.99.5). Catalysed by chorismate mutase / prephenate dehydratase: EQM06_00320.
Step 2: Prephenate => 3-(4-Hydroxyphenyl)pyruvate. Prephenate + NAD+ <=> 3-(4-Hydroxyphenyl)pyruvate + CO2 + NADH + H+ (R01728, EC 1.3.1.12). Catalysed by prephenate dehydrogenase: EQM06_00340.
Step 3: 3-(4-Hydroxyphenyl)pyruvate => L-Tyrosine. L-Tyrosine + 2-Oxoglutarate <=> 3-(4-Hydroxyphenyl)pyruvate + L-Glutamate (R00734, EC 2.6.1.1, 2.6.1.9). Catalysed by aspartate aminotransferase: EQM06_06145; histidinol-phosphate aminotransferase: EQM06_00635, EQM06_08375; aspartate aminotransferase: EQM06_02710, EQM06_03840.

Isoleucine biosynthesis, pyruvate => 2-oxobutanoate (module M00535, partly present):
Step 1: Pyruvate => (R)-2-Methylmalate. Reaction R07399. No gene is listed for this step.
Step 2: (R)-2-Methylmalate => 2-Methylmaleate. (R)-2-Methylmalate <=> 2-Methylmaleate + H2O (R03896, EC 4.2.1.35). Catalysed by 3-isopropylmalate/(R)-2-methylmalate dehydratase large subunit: EQM06_00365, EQM06_00375; 3-isopropylmalate/(R)-2-methylmalate dehydratase small subunit: EQM06_00370, leuD (EQM06_00380).
Step 3: 2-Methylmaleate => D-erythro-3-Methylmalate. 2-Methylmaleate + H2O <=> D-erythro-3-Methylmalate (R03898, EC 4.2.1.35). Catalysed by 3-isopropylmalate/(R)-2-methylmalate dehydratase large subunit: EQM06_00365, EQM06_00375; 3-isopropylmalate/(R)-2-methylmalate dehydratase small subunit: EQM06_00370, leuD.
Step 4: D-erythro-3-Methylmalate => 2-Oxobutanoate. 2-Oxobutanoate + CO2 + NADH + H+ <=> D-erythro-3-Methylmalate + NAD+ (R00994, EC 1.1.1.85). Catalysed by 3-isopropylmalate dehydrogenase: leuB (EQM06_00385).

Serine biosynthesis, glycerate-3P => serine (module M00020, partly present):
Step 1: 3-Phospho-D-glycerate <=> 3-Phosphonooxypyruvate. 3-Phospho-D-glycerate + NAD+ <=> 3-Phosphonooxypyruvate + NADH + H+ (R01513, EC 1.1.1.95). Catalysed by D-3-phosphoglycerate dehydrogenase / 2-oxoglutarate reductase: EQM06_01365.
Step 2: 3-Phosphonooxypyruvate <=> O-Phospho-L-serine. O-Phospho-L-serine + 2-Oxoglutarate <=> 3-Phosphonooxypyruvate + L-Glutamate (R04173, EC 2.6.1.52). Catalysed by phosphoserine aminotransferase: serC (EQM06_01370).
Step 3: O-Phospho-L-serine => L-Serine. Reaction R00582. No gene is listed for this step.

Formaldehyde assimilation, ribulose monophosphate pathway (module M00345, partly present):
Step 1: D-Ribulose 5-phosphate + Formaldehyde <=> D-arabino-Hex-3-ulose 6-phosphate. Reaction R05338. No gene is listed for this step.
Step 2: D-arabino-Hex-3-ulose 6-phosphate <=> D-Fructose 6-phosphate. Reaction R05339. No gene is listed for this step.
Step 3: D-Fructose 6-phosphate <=> D-Fructose 1,6-bisphosphate. ATP + D-Fructose 6-phosphate <=> ADP + D-Fructose 1,6-bisphosphate (R00756, EC 2.7.1.11). Catalysed by 6-phosphofructokinase 1: pfkA (EQM06_08410).
Step 4: D-Fructose 1,6-bisphosphate <=> D-Glyceraldehyde 3-phosphate. D-Fructose 1,6-bisphosphate <=> Glycerone phosphate + D-Glyceraldehyde 3-phosphate (R01068, EC 4.1.2.13). Catalysed by fructose-bisphosphate aldolase, class II: fba (EQM06_09820).

Further reactions:
N-Succinyl-LL-2,6-diaminoheptanedioate => LL-2,6-Diaminoheptanedioate. N-Succinyl-LL-2,6-diaminoheptanedioate + H2O <=> Succinate + LL-2,6-Diaminoheptanedioate (R02734, EC 3.5.1.18). Catalysed by succinyl-diaminopimelate desuccinylase: EQM06_02365, pepV (EQM06_10810).
L-Glutamate => N-Acetyl-L-glutamate. Acetyl-CoA + L-Glutamate <=> CoA + N-Acetyl-L-glutamate (R00259, EC 2.3.1.1). Catalysed by amino-acid N-acetyltransferase: EQM06_03710.
L-Threonine => 2-Oxobutanoate. L-Threonine <=> 2-Oxobutanoate + Ammonia (R00996, EC 4.3.1.19). Catalysed by threonine dehydratase: EQM06_00435.
L-Methionine => S-Adenosyl-L-methionine. Orthophosphate + Diphosphate + S-Adenosyl-L-methionine <=> ATP + L-Methionine + H2O (R00177, EC 2.5.1.6). Catalysed by S-adenosylmethionine synthetase: EQM06_03090, EQM06_11585.
S-Adenosyl-L-homocysteine => S-Ribosyl-L-homocysteine. S-Adenosyl-L-homocysteine + H2O <=> S-Ribosyl-L-homocysteine + Adenine (R00194, EC 3.2.2.9). Catalysed by adenosylhomocysteine nucleosidase: EQM06_10535, mtnN (EQM06_10600).
O-Phospho-L-homoserine => L-Threonine. O-Phospho-L-homoserine + H2O <=> L-Threonine + Orthophosphate (R01466, EC 4.2.3.1). Catalysed by threonine synthase: EQM06_01285.
Prephenate => Phenylpyruvate. Prephenate <=> Phenylpyruvate + H2O + CO2 (R01373, EC 4.2.1.51). Catalysed by chorismate mutase / prephenate dehydratase: EQM06_00320.
Phenylpyruvate => L-Phenylalanine. L-Phenylalanine + 2-Oxoglutarate <=> Phenylpyruvate + L-Glutamate (R00694, EC 2.6.1.1, 2.6.1.9). Catalysed by aspartate aminotransferase: EQM06_06145; histidinol-phosphate aminotransferase: EQM06_00635, EQM06_08375; aspartate aminotransferase: EQM06_02710, EQM06_03840.
L-Arogenate => L-Phenylalanine. L-Arogenate <=> L-Phenylalanine + H2O + CO2 (R00691, EC 4.2.1.51). Catalysed by chorismate mutase / prephenate dehydratase: EQM06_00320.
D-Ribose 5-phosphate => 5-Phospho-alpha-D-ribose 1-diphosphate. ATP + D-Ribose 5-phosphate <=> AMP + 5-Phospho-alpha-D-ribose 1-diphosphate (R01049, EC 2.7.6.1). Catalysed by ribose-phosphate pyrophosphokinase: EQM06_04320.
Pyruvate => Oxaloacetate. ATP + Pyruvate + HCO3- <=> ADP + Orthophosphate + Oxaloacetate (R00344, EC 6.4.1.1). Catalysed by pyruvate carboxylase: EQM06_04660.
3-Methyl-2-oxobutanoic acid => alpha-Isopropylmalate. alpha-Isopropylmalate + CoA <=> Acetyl-CoA + 3-Methyl-2-oxobutanoic acid + H2O (R01213, EC 2.3.3.13). Catalysed by 2-isopropylmalate synthase: EQM06_00390.
alpha-Isopropylmalate => (2R,3S)-3-Isopropylmalate. (2R,3S)-3-Isopropylmalate <=> alpha-Isopropylmalate (R10170, EC 4.2.1.33). Catalysed by 3-isopropylmalate/(R)-2-methylmalate dehydratase large subunit: EQM06_00365, EQM06_00375; 3-isopropylmalate/(R)-2-methylmalate dehydratase small subunit: EQM06_00370, leuD.
(2R,3S)-3-Isopropylmalate => 4-Methyl-2-oxopentanoate. (2R,3S)-3-Isopropylmalate + NAD+ <=> 4-Methyl-2-oxopentanoate + CO2 + NADH + H+ (R10052, EC 1.1.1.85). Catalysed by 3-isopropylmalate dehydrogenase: leuB.
L-Aspartate <=> Oxaloacetate. L-Aspartate + 2-Oxoglutarate <=> Oxaloacetate + L-Glutamate (R00355, EC 2.6.1.1). Catalysed by aspartate aminotransferase: EQM06_06145; aspartate aminotransferase: EQM06_02710, EQM06_03840.
L-Aspartate => L-Asparagine. ATP + L-Aspartate + Ammonia <=> AMP + Diphosphate + L-Asparagine (R00483, EC 6.3.1.1). Catalysed by aspartate--ammonia ligase: EQM06_07880.
L-Glutamate => L-Glutamine. ATP + L-Glutamate + Ammonia <=> ADP + Orthophosphate + L-Glutamine (R00253, EC 6.3.1.2). Catalysed by glutamine synthetase: EQM06_07415, EQM06_12420.
L-Glutamine => L-Glutamate. 2 L-Glutamate + NADP+ <=> L-Glutamine + 2-Oxoglutarate + NADPH + H+ (R00114, EC 1.4.1.13). Catalysed by glutamate synthase (NADPH) large chain: EQM06_07410; glutamate synthase (NADPH) small chain: gltA (EQM06_01985), EQM06_07405.
L-Threonine <=> Glycine. L-Threonine <=> Glycine + Acetaldehyde (R00751, EC 4.1.2.48). Catalysed by threonine aldolase: EQM06_09105.
L-Serine => Pyruvate. L-Serine <=> Pyruvate + Ammonia (R00220, EC 4.3.1.17, 4.3.1.19). Catalysed by L-serine dehydratase: sdaAA (EQM06_11940), sdaAB (EQM06_11945); threonine dehydratase: EQM06_00435.
(S)-1-Pyrroline-5-carboxylate => L-Proline. L-Proline + NAD+ <=> (S)-1-Pyrroline-5-carboxylate + NADH + H+ (R01248, EC 1.5.1.2). Catalysed by pyrroline-5-carboxylate reductase: proC.
O-Phospho-L-serine => L-Cysteine. O-Phospho-L-serine + Hydrogen sulfide <=> L-Cysteine + Orthophosphate (R07274, EC 2.5.1.47). Catalysed by cysteine synthase: cysK.
L-Histidinol => L-Histidine. L-Histidinol + 2 NAD+ + H2O <=> L-Histidine + 2 NADH + 2 H+ (R01158, EC 1.1.1.23). Catalysed by histidinol dehydrogenase: hisD.
L-Leucine <=> 4-Methyl-2-oxopentanoate. L-Leucine + 2-Oxoglutarate <=> 4-Methyl-2-oxopentanoate + L-Glutamate (R01090, EC 2.6.1.42). Catalysed by branched-chain amino acid aminotransferase: EQM06_08280.

Modules complete in this genome:
Lysine biosynthesis, DAP dehydrogenase pathway, aspartate => lysine (M00526)
Valine/isoleucine biosynthesis, pyruvate => valine / 2-oxobutanoate => isoleucine (M00019)
Cysteine biosynthesis, serine => cysteine (M00021)
Histidine biosynthesis, PRPP => histidine (M00026)
Citrate cycle, first carbon oxidation, oxaloacetate => 2-oxoglutarate (M00010)
Glycolysis, core module involving three-carbon compounds (M00002)
PRPP biosynthesis, ribose-5P => PRPP (M00005)
Proline biosynthesis, glutamate => proline (M00015)
Isoleucine biosynthesis, threonine => 2-oxobutanoate => isoleucine (M00570)
Leucine biosynthesis, 2-oxoisovalerate => 2-oxoisocaproate (M00432)
Arginine biosynthesis, ornithine => arginine (M00844)
